One subsystem of filtered-Reactions.tbl (DriesClose/Validation-PaRMMoSaHN), a genome-scale metabolic model of an organism or community that the file does not name: 3 reactions and 1 gene.

reaction | equation | compartment | EC | gene rule | PMID
rxn04674 | S-Adenosyl-L-methionine + Demethylphylloquinone => H+ + S-Adenosyl-homocysteine + Vitamin K1 | cytosol | 2.1.1.163 | MAHDIM_09405 | -
S-adenosylmethione:2-demthylmenaquinole methyltransferase (menaquinone 8) | S-Adenosyl-L-methionine + 2-Demethylmenaquinol 8 => H+ + S-Adenosyl-homocysteine + Menaquinol 8 | cytosol | 2.1.1.163 | MAHDIM_09405 | -
RXN-9220 | S-Adenosyl-L-methionine + 2-[(2E,6E,10E,14E,18E)-3,7,11,15,19,23-hexamethyltetracosa-2,6,10,14,18,22-hexaen-1-yl]naphthalene-1,4-diol => H+ + S-Adenosyl-homocysteine + Menaquinol6 | cytosol | 2.1.1.163 | MAHDIM_09405 | -

Subsystem: menaquinol-10 biosynthesis